One subsystem of 1260918.5 (emmamglass/ProbioticsAndWomensHealth), a genome-scale metabolic model of Mycobacterium fragae: 15 reactions and 40 genes.
The model file names no subsystems; reactions are grouped by the subsystem or pathway that their identifiers have in BiGG, VMH, KEGG or MetaCyc, so a group may be only a fragment of its pathway.
Identifiers like cgy:CGLY_10085 are KEGG genes, often of other species, which seem to stand in for this genome's matching genes.

reaction | equation | compartment | EC | gene rule | PMID
Phosphoglycolate Phosphatase, Glyoxysomal | 2-Phosphoglycolate + H2O => Glycolate + Phosphate | cytosol | 3.1.3.18 | cgy:CGLY_10085 or mxe:MYXE_20870 | -
(S)-2-Hydroxy-Acid Oxidase | O2 + Glycolate => H2O2 + Glyoxalate | cytosol | 1.1.3.15 | mxe:MYXE_15740 | -
ICL | D-threo-Isocitric acid <=> Succinate + Glyoxalate | cytosol | 4.1.3.1 | mxe:MYXE_24410 or mav:MAV_4682 | -
Aminomethyltransferase | Tetrahydrofolate + NAD + Glycine <=> 5-10-Methylenetetrahydrofolate + NADH + CO2 + NH3 | cytosol | 1.4.4.2, 1.8.1.4, 2.1.2.10 | gsb:GSUB_12350 or mit:OCO_45820 or swi:Swit_5151 or mce:MCAN_18471 or mll:B1R94_13895 or cap:CLDAP_39200 or hym:N008_21590 or bck:BCO26_1640 or mnv:MNVI_44430 or mmas:MYMAC_006077 | -
Oxalate Decarboxylase | Oxalate + H+ => Formate + CO2 | cytosol | 4.1.1.2 | mshg:MSG_03033 or rpt:Rpal_1526 | -
Nad+ Oxidoreductase | NAD + Formate => NADH + CO2 | cytosol | 1.17.1.9, 1.2.1.2 | fbl:Fbal_1794 or dsf:UWK_01281 or bstg:WT74_27250 or rlu:RLEG12_29635 or mmal:CKJ54_23060 or mvq:MYVA_4223 | -
CAT | 2 H2O2 => 2 H2O + O2 | cytosol | 1.11.1.21, 1.11.1.6 | rci:RCIX619 or mfj:MFLOJ_13440 or rsa:RSal33209_0845 or mxe:MYXE_20520 or mnv:MNVI_27730 or smal:SMALA_7130 | -
(R)-3-Hydroxybutanoyl-CoA:NADP+ oxidoreductase | (R)-3-Hydroxybutanoyl-CoA + NADP <=> NADPH + H+ + Acetoacetyl-CoA | cytosol | 1.1.1.36 | mee:DA075_23335 | -
(R)-Glycerate:NADP+ oxidoreductase | NADP + Glycerate <=> Tartronate semialdehyde + NADPH + H+ | cytosol | 1.1.1.60 | mnv:MNVI_09640 | -
2-Hydroxy-3-Oxopropionate Reductase | NAD + Glycerate <=> NADH + H+ + Tartronate semialdehyde | cytosol | 1.1.1.60 | mnv:MNVI_09640 | -
(2S)-ethylmalonyl-CoA epimerase | Ethylmalonyl-CoA <=> (2R)-ethylmalonyl-CoA | cytosol | 5.1.99.1 | amih:CO731_02926 or mnv:MNVI_03690 or rxy:Rxyl_1282 | -
(3R)-3-Hydroxybutanoyl-CoA hydro-lyase | (R)-3-Hydroxybutanoyl-CoA <=> H2O + Crotonyl-CoA | cytosol | 4.2.1.55 | mxa:MXAN_3019 or dwd:DSCW_55620 or hoe:IMCC20628_00104 | -
Oxalate:CoA ligase (AMP-forming) | ATP + CoA + Oxalate => Oxalyl-CoA + PPi + AMP + H+ | cytosol | 6.2.1.8 | mgo:AFA91_14175 | -
Oxalyl-Coa Carboxy-Lyase (Formyl-Coa-Forming) | H+ + Oxalyl-CoA => Formyl-CoA + CO2 | cytosol | 4.1.1.8 | mnv:MNVI_11170 | -
rxn03440 | L-erythro-3-Methylmalyl-CoA <=> H2O + Mesaconyl-CoA | cytosol | 4.2.1.148 | cyy:CPC19_06535 | -

Genes: cgy:CGLY_10085, mxe:MYXE_20870, gsb:GSUB_12350, mit:OCO_45820, swi:Swit_5151, mce:MCAN_18471, mll:B1R94_13895, cap:CLDAP_39200, hym:N008_21590, bck:BCO26_1640, mnv:MNVI_44430, mmas:MYMAC_006077, mshg:MSG_03033, rpt:Rpal_1526, rci:RCIX619, mfj:MFLOJ_13440, rsa:RSal33209_0845, mxe:MYXE_20520, mnv:MNVI_27730, smal:SMALA_7130, fbl:Fbal_1794, dsf:UWK_01281, bstg:WT74_27250, rlu:RLEG12_29635, mmal:CKJ54_23060, mvq:MYVA_4223, mee:DA075_23335, mnv:MNVI_09640, amih:CO731_02926, mnv:MNVI_03690, rxy:Rxyl_1282, mxa:MXAN_3019, dwd:DSCW_55620, hoe:IMCC20628_00104, mxe:MYXE_24410, mav:MAV_4682, mgo:AFA91_14175, mxe:MYXE_15740, cyy:CPC19_06535, mnv:MNVI_11170

Subsystem: Glyoxylate and dicarboxylate metabolism